A KEGG organism pathway
Organism: Acetobacter pasteurianus IFO 3283-12 (Prokaryotes > Bacteria > Alphaproteobacteria > Acetobacter)
Derived from the reference map by orthology, which does not show that the pathway is active here.
Only part of this genome's gene assignments is listed here.

Reaction sequence 1:
1) Acetyl-[acyl-carrier protein] + Malonyl-[acyl-carrier protein] => Acetoacetyl-[acp]. Acetyl-[acyl-carrier protein] + Malonyl-[acyl-carrier protein] <=> Acetoacetyl-[acp] + CO2 + Acyl-carrier protein (R04355, EC 2.3.1.179). Catalysed by 3-oxoacyl-[acyl-carrier-protein] synthase II: APA12_11730.
2) Acetoacetyl-[acp] <=> (3R)-3-Hydroxybutanoyl-[acyl-carrier protein]. (3R)-3-Hydroxybutanoyl-[acyl-carrier protein] + NADP+ <=> Acetoacetyl-[acp] + NADPH + H+ (R04533, EC 1.1.1.100). Catalysed by 3-oxoacyl-[acyl-carrier protein] reductase: APA12_03300, APA12_05720, APA12_11750, APA12_22030, APA12_41590.
3) (3R)-3-Hydroxybutanoyl-[acyl-carrier protein] <=> But-2-enoyl-[acyl-carrier protein]. (3R)-3-Hydroxybutanoyl-[acyl-carrier protein] <=> But-2-enoyl-[acyl-carrier protein] + H2O (R04428, EC 4.2.1.59). Catalysed by 3-hydroxyacyl-[acyl-carrier-protein] dehydratase: fabZ (APA12_06590).
4) But-2-enoyl-[acyl-carrier protein] <=> Butyryl-[acp]. Butyryl-[acp] + NAD+ <=> But-2-enoyl-[acyl-carrier protein] + NADH + H+ (R04429, EC 1.3.1.9). Catalysed by enoyl-[acyl-carrier protein] reductase I: APA12_11520; enoyl-[acyl-carrier protein] reductase II: APA12_11280. Alternatively: Butyryl-[acp] + NADP+ <=> But-2-enoyl-[acyl-carrier protein] + NADPH + H+ (R04430, EC 1.3.1.10). Catalysed by enoyl-[acyl-carrier protein] reductase I: APA12_11520.
5) Butyryl-[acp] + Malonyl-[acyl-carrier protein] => 3-Oxohexanoyl-[acp]. Butyryl-[acp] + Malonyl-[acyl-carrier protein] <=> 3-Oxohexanoyl-[acp] + CO2 + Acyl-carrier protein (R04952, EC 2.3.1.179). Catalysed by 3-oxoacyl-[acyl-carrier-protein] synthase II: APA12_11730.
6) 3-Oxohexanoyl-[acp] <=> (3R)-3-Hydroxyhexanoyl-[acyl-carrier protein]. (3R)-3-Hydroxyhexanoyl-[acyl-carrier protein] + NADP+ <=> 3-Oxohexanoyl-[acp] + NADPH + H+ (R04953, EC 1.1.1.100). Catalysed by 3-oxoacyl-[acyl-carrier protein] reductase: APA12_03300, APA12_05720, APA12_11750, APA12_22030, APA12_41590.
7) (3R)-3-Hydroxyhexanoyl-[acyl-carrier protein] <=> trans-Hex-2-enoyl-[acp]. (3R)-3-Hydroxyhexanoyl-[acyl-carrier protein] <=> trans-Hex-2-enoyl-[acp] + H2O (R04954, EC 4.2.1.59). Catalysed by 3-hydroxyacyl-[acyl-carrier-protein] dehydratase: fabZ.
8) trans-Hex-2-enoyl-[acp] <=> Hexanoyl-[acp]. Hexanoyl-[acp] + NAD+ <=> trans-Hex-2-enoyl-[acp] + NADH + H+ (R04955, EC 1.3.1.9). Catalysed by enoyl-[acyl-carrier protein] reductase I: APA12_11520; enoyl-[acyl-carrier protein] reductase II: APA12_11280. Alternatively: Hexanoyl-[acp] + NADP+ <=> trans-Hex-2-enoyl-[acp] + NADPH + H+ (R04956, EC 1.3.1.10). Catalysed by enoyl-[acyl-carrier protein] reductase I: APA12_11520.
9) Hexanoyl-[acp] + Malonyl-[acyl-carrier protein] => 3-Oxooctanoyl-[acp]. Hexanoyl-[acp] + Malonyl-[acyl-carrier protein] <=> 3-Oxooctanoyl-[acp] + CO2 + Acyl-carrier protein (R04957, EC 2.3.1.179). Catalysed by 3-oxoacyl-[acyl-carrier-protein] synthase II: APA12_11730.
10) 3-Oxooctanoyl-[acp] <=> (3R)-3-Hydroxyoctanoyl-[acyl-carrier protein]. (3R)-3-Hydroxyoctanoyl-[acyl-carrier protein] + NADP+ <=> 3-Oxooctanoyl-[acp] + NADPH + H+ (R04536, EC 1.1.1.100). Catalysed by 3-oxoacyl-[acyl-carrier protein] reductase: APA12_03300, APA12_05720, APA12_11750, APA12_22030, APA12_41590.
11) (3R)-3-Hydroxyoctanoyl-[acyl-carrier protein] <=> trans-Oct-2-enoyl-[acp]. (3R)-3-Hydroxyoctanoyl-[acyl-carrier protein] <=> trans-Oct-2-enoyl-[acp] + H2O (R04537, EC 4.2.1.59). Catalysed by 3-hydroxyacyl-[acyl-carrier-protein] dehydratase: fabZ.
12) trans-Oct-2-enoyl-[acp] <=> Octanoyl-[acp]. Octanoyl-[acp] + NAD+ <=> trans-Oct-2-enoyl-[acp] + NADH + H+ (R04958, EC 1.3.1.9). Catalysed by enoyl-[acyl-carrier protein] reductase I: APA12_11520; enoyl-[acyl-carrier protein] reductase II: APA12_11280. Alternatively: Octanoyl-[acp] + NADP+ <=> trans-Oct-2-enoyl-[acp] + NADPH + H+ (R04959, EC 1.3.1.10). Catalysed by enoyl-[acyl-carrier protein] reductase I: APA12_11520.
13) Octanoyl-[acp] + Malonyl-[acyl-carrier protein] => 3-Oxodecanoyl-[acp]. Octanoyl-[acp] + Malonyl-[acyl-carrier protein] <=> 3-Oxodecanoyl-[acp] + CO2 + Acyl-carrier protein (R04960, EC 2.3.1.179). Catalysed by 3-oxoacyl-[acyl-carrier-protein] synthase II: APA12_11730.
14) 3-Oxodecanoyl-[acp] <=> (3R)-3-Hydroxydecanoyl-[acyl-carrier protein]. (3R)-3-Hydroxydecanoyl-[acyl-carrier protein] + NADP+ <=> 3-Oxodecanoyl-[acp] + NADPH (R04534, EC 1.1.1.100). Catalysed by 3-oxoacyl-[acyl-carrier protein] reductase: APA12_03300, APA12_05720, APA12_11750, APA12_22030, APA12_41590.
15) (3R)-3-Hydroxydecanoyl-[acyl-carrier protein] <=> trans-Dec-2-enoyl-[acp]. (3R)-3-Hydroxydecanoyl-[acyl-carrier protein] <=> trans-Dec-2-enoyl-[acp] + H2O (R04535, EC 4.2.1.59). Catalysed by 3-hydroxyacyl-[acyl-carrier-protein] dehydratase: fabZ.
16) trans-Dec-2-enoyl-[acp] <=> Decanoyl-[acp]. Decanoyl-[acp] + NAD+ <=> trans-Dec-2-enoyl-[acp] + NADH + H+ (R04961, EC 1.3.1.9). Catalysed by enoyl-[acyl-carrier protein] reductase I: APA12_11520; enoyl-[acyl-carrier protein] reductase II: APA12_11280. Alternatively: Decanoyl-[acp] + NADP+ <=> trans-Dec-2-enoyl-[acp] + NADPH + H+ (R04962, EC 1.3.1.10). Catalysed by enoyl-[acyl-carrier protein] reductase I: APA12_11520.
17) Decanoyl-[acp] + Malonyl-[acyl-carrier protein] => 3-Oxododecanoyl-[acp]. Decanoyl-[acp] + Malonyl-[acyl-carrier protein] <=> 3-Oxododecanoyl-[acp] + CO2 + Acyl-carrier protein (R04963, EC 2.3.1.179). Catalysed by 3-oxoacyl-[acyl-carrier-protein] synthase II: APA12_11730.
18) 3-Oxododecanoyl-[acp] <=> (3R)-3-Hydroxydodecanoyl-[acyl-carrier protein]. (3R)-3-Hydroxydodecanoyl-[acyl-carrier protein] + NADP+ <=> 3-Oxododecanoyl-[acp] + NADPH + H+ (R04964, EC 1.1.1.100). Catalysed by 3-oxoacyl-[acyl-carrier protein] reductase: APA12_03300, APA12_05720, APA12_11750, APA12_22030, APA12_41590.
19) (3R)-3-Hydroxydodecanoyl-[acyl-carrier protein] <=> trans-Dodec-2-enoyl-[acp]. (3R)-3-Hydroxydodecanoyl-[acyl-carrier protein] <=> trans-Dodec-2-enoyl-[acp] + H2O (R04965, EC 4.2.1.59). Catalysed by 3-hydroxyacyl-[acyl-carrier-protein] dehydratase: fabZ.
20) trans-Dodec-2-enoyl-[acp] <=> Dodecanoyl-[acyl-carrier protein]. Dodecanoyl-[acyl-carrier protein] + NAD+ <=> trans-Dodec-2-enoyl-[acp] + NADH + H+ (R04724, EC 1.3.1.9). Catalysed by enoyl-[acyl-carrier protein] reductase I: APA12_11520; enoyl-[acyl-carrier protein] reductase II: APA12_11280. Alternatively: Dodecanoyl-[acyl-carrier protein] + NADP+ <=> trans-Dodec-2-enoyl-[acp] + NADPH + H+ (R04725, EC 1.3.1.10). Catalysed by enoyl-[acyl-carrier protein] reductase I: APA12_11520.
21) Dodecanoyl-[acyl-carrier protein] + Malonyl-[acyl-carrier protein] => 3-Oxotetradecanoyl-[acp]. Dodecanoyl-[acyl-carrier protein] + Malonyl-[acyl-carrier protein] <=> 3-Oxotetradecanoyl-[acp] + CO2 + Acyl-carrier protein (R04726, EC 2.3.1.179). Catalysed by 3-oxoacyl-[acyl-carrier-protein] synthase II: APA12_11730.
22) 3-Oxotetradecanoyl-[acp] <=> (3R)-3-Hydroxytetradecanoyl-[acyl-carrier protein]. (3R)-3-Hydroxytetradecanoyl-[acyl-carrier protein] + NADP+ <=> 3-Oxotetradecanoyl-[acp] + NADPH + H+ (R04566, EC 1.1.1.100). Catalysed by 3-oxoacyl-[acyl-carrier protein] reductase: APA12_03300, APA12_05720, APA12_11750, APA12_22030, APA12_41590.
23) (3R)-3-Hydroxytetradecanoyl-[acyl-carrier protein] <=> trans-Tetradec-2-enoyl-[acp]. (3R)-3-Hydroxytetradecanoyl-[acyl-carrier protein] <=> trans-Tetradec-2-enoyl-[acp] + H2O (R04568, EC 4.2.1.59). Catalysed by 3-hydroxyacyl-[acyl-carrier-protein] dehydratase: fabZ.
24) trans-Tetradec-2-enoyl-[acp] <=> Tetradecanoyl-[acp]. Tetradecanoyl-[acp] + NAD+ <=> trans-Tetradec-2-enoyl-[acp] + NADH + H+ (R04966, EC 1.3.1.9). Catalysed by enoyl-[acyl-carrier protein] reductase I: APA12_11520; enoyl-[acyl-carrier protein] reductase II: APA12_11280. Alternatively: Tetradecanoyl-[acp] + NADP+ <=> trans-Tetradec-2-enoyl-[acp] + NADPH + H+ (R04967, EC 1.3.1.10). Catalysed by enoyl-[acyl-carrier protein] reductase I: APA12_11520.
25) Tetradecanoyl-[acp] + Malonyl-[acyl-carrier protein] => 3-Oxohexadecanoyl-[acp]. Tetradecanoyl-[acp] + Malonyl-[acyl-carrier protein] <=> 3-Oxohexadecanoyl-[acp] + CO2 + Acyl-carrier protein (R04968, EC 2.3.1.179). Catalysed by 3-oxoacyl-[acyl-carrier-protein] synthase II: APA12_11730.
26) 3-Oxohexadecanoyl-[acp] <=> (3R)-3-Hydroxypalmitoyl-[acyl-carrier protein]. (3R)-3-Hydroxypalmitoyl-[acyl-carrier protein] + NADP+ <=> 3-Oxohexadecanoyl-[acp] + NADPH + H+ (R04543, EC 1.1.1.100). Catalysed by 3-oxoacyl-[acyl-carrier protein] reductase: APA12_03300, APA12_05720, APA12_11750, APA12_22030, APA12_41590.
27) (3R)-3-Hydroxypalmitoyl-[acyl-carrier protein] <=> trans-Hexadec-2-enoyl-[acp]. (3R)-3-Hydroxypalmitoyl-[acyl-carrier protein] <=> trans-Hexadec-2-enoyl-[acp] + H2O (R04544, EC 4.2.1.59). Catalysed by 3-hydroxyacyl-[acyl-carrier-protein] dehydratase: fabZ.
28) trans-Hexadec-2-enoyl-[acp] <=> Hexadecanoyl-[acp]. Hexadecanoyl-[acp] + NAD+ <=> trans-Hexadec-2-enoyl-[acp] + NADH + H+ (R04969, EC 1.3.1.9). Catalysed by enoyl-[acyl-carrier protein] reductase I: APA12_11520; enoyl-[acyl-carrier protein] reductase II: APA12_11280. Alternatively: Hexadecanoyl-[acp] + NADP+ <=> trans-Hexadec-2-enoyl-[acp] + NADPH + H+ (R04970, EC 1.3.1.10). Catalysed by enoyl-[acyl-carrier protein] reductase I: APA12_11520.

Reaction sequence 2 (genes listed for only part of it):
1) Acetyl-CoA <=> Malonyl-CoA. ATP + Acetyl-CoA + HCO3- <=> ADP + Orthophosphate + Malonyl-CoA (R00742, EC 6.4.1.2). Catalysed by acetyl-CoA carboxylase, biotin carboxylase subunit: APA12_20730, APA12_25210; acetyl-CoA carboxylase carboxyl transferase subunit alpha: APA12_07900; acetyl-CoA carboxylase carboxyl transferase subunit beta: APA12_26080; acetyl-CoA carboxylase biotin carboxyl carrier protein: APA12_20740, APA12_25200.
2) Malonyl-CoA => Malonyl-[acyl-carrier protein]. Malonyl-CoA + Acyl-carrier protein <=> CoA + Malonyl-[acyl-carrier protein] (R01626, EC 2.3.1.39). Catalysed by [acyl-carrier-protein] S-malonyltransferase: APA12_11760.
3) From the substrate of step 1: Acetyl-CoA => Acetyl-[acyl-carrier protein]. Reaction R01624.
4) Acetyl-[acyl-carrier protein] + Malonyl-[acyl-carrier protein] => Acetoacetyl-[acp]. Reaction R04355 (APA12_11730), as in step 1 of reaction sequence 1.
- Alternative to steps 3-4: Acetyl-CoA + Malonyl-[acyl-carrier protein] => Acetoacetyl-[acp]. Acetyl-CoA + Malonyl-[acyl-carrier protein] <=> Acetoacetyl-[acp] + CoA + CO2 (R10707, EC 2.3.1.180). Catalysed by 3-oxoacyl-[acyl-carrier-protein] synthase III: APA12_17000.

Further reactions:
- Acyl-[acyl-carrier protein] + Malonyl-[acyl-carrier protein] => 3-Oxoacyl-[acyl-carrier protein]. Acyl-[acyl-carrier protein] + Malonyl-[acyl-carrier protein] <=> 3-Oxoacyl-[acyl-carrier protein] + CO2 + Acyl-carrier protein (R02768, EC 2.3.1.179). Catalysed by 3-oxoacyl-[acyl-carrier-protein] synthase II: APA12_11730.
- 3-Oxoacyl-[acyl-carrier protein] <=> (3R)-3-Hydroxyacyl-[acyl-carrier protein]. (3R)-3-Hydroxyacyl-[acyl-carrier protein] + NADP+ <=> 3-Oxoacyl-[acyl-carrier protein] + NADPH + H+ (R02767, EC 1.1.1.100). Catalysed by 3-oxoacyl-[acyl-carrier protein] reductase: APA12_03300, APA12_05720, APA12_11750, APA12_22030, APA12_41590.
- (3R)-3-Hydroxyacyl-[acyl-carrier protein] <=> trans-2,3-Dehydroacyl-[acyl-carrier protein]. (3R)-3-Hydroxyacyl-[acyl-carrier protein] <=> trans-2,3-Dehydroacyl-[acyl-carrier protein] + H2O (R10208, EC 4.2.1.59). Catalysed by 3-hydroxyacyl-[acyl-carrier-protein] dehydratase: fabZ.
- trans-2,3-Dehydroacyl-[acyl-carrier protein] <=> Acyl-[acyl-carrier protein]. Acyl-[acyl-carrier protein] + NAD+ <=> trans-2,3-Dehydroacyl-[acyl-carrier protein] + NADH + H+ (R01403, EC 1.3.1.9). Catalysed by enoyl-[acyl-carrier protein] reductase I: APA12_11520; enoyl-[acyl-carrier protein] reductase II: APA12_11280.
- trans-2,3-Dehydroacyl-[acyl-carrier protein] <=> Acyl-[acyl-carrier protein]. Acyl-[acyl-carrier protein] + NADP+ <=> trans-2,3-Dehydroacyl-[acyl-carrier protein] + NADPH + H+ (R01404, EC 1.3.1.10). Catalysed by enoyl-[acyl-carrier protein] reductase I: APA12_11520.
- Hexadecanoyl-[acp] + Malonyl-[acyl-carrier protein] => 3-Oxostearoyl-[acp]. Hexadecanoyl-[acp] + Malonyl-[acyl-carrier protein] <=> 3-Oxostearoyl-[acp] + Acyl-carrier protein + CO2 (R07762, EC 2.3.1.179). Catalysed by 3-oxoacyl-[acyl-carrier-protein] synthase II: APA12_11730.
- 3-Oxostearoyl-[acp] <=> (3R)-3-Hydroxyoctadecanoyl-[acyl-carrier protein]. 3-Oxostearoyl-[acp] + NADPH + H+ <=> (3R)-3-Hydroxyoctadecanoyl-[acyl-carrier protein] + NADP+ (R07763, EC 1.1.1.100). Catalysed by 3-oxoacyl-[acyl-carrier protein] reductase: APA12_03300, APA12_05720, APA12_11750, APA12_22030, APA12_41590.
- (3R)-3-Hydroxyoctadecanoyl-[acyl-carrier protein] <=> (2E)-Octadecenoyl-[acp]. (3R)-3-Hydroxyoctadecanoyl-[acyl-carrier protein] <=> (2E)-Octadecenoyl-[acp] + H2O (R07764, EC 2.3.1.-, 4.2.1.-). Catalysed by 3-hydroxyacyl-[acyl-carrier-protein] dehydratase: fabZ.
- (2E)-Octadecenoyl-[acp] <=> Octadecanoyl-[acyl-carrier protein]. (2E)-Octadecenoyl-[acp] + NADH + H+ <=> Octadecanoyl-[acyl-carrier protein] + NAD+ (R07765, EC 1.3.1.9). Catalysed by enoyl-[acyl-carrier protein] reductase I: APA12_11520; enoyl-[acyl-carrier protein] reductase II: APA12_11280.

This pathway is Fatty acid biosynthesis - Acetobacter pasteurianus IFO 3283-12.
KEGG pathway apg00061
Class: Metabolism > Lipid metabolism

Modules complete in this genome:
- Fatty acid biosynthesis, initiation (M00082)
- Fatty acid biosynthesis, elongation (M00083)
